Fatty acid synthesis in an organism or community that the file does not name
Subsystem of Leaf129 (apachecolab/GEM-Generation-Pipeline), a genome-scale metabolic model of an organism or community that the file does not name. It holds 23 reactions and 16 genes.

- (R)-3-Hydroxyoctanoyl-[acyl-carrier protein] -> H_2O + Trans-Oct-2-enoyl-[acyl-carrier protein] in the cytosol. 3-hydroxyacyl-[acyl-carrier-protein] dehydratase (n-C8:0) (EC 2.3.1.-, 2.3.1.85, 2.3.1.86, 4.2.1.58, 4.2.1.59, 4.2.1.61), encoded by WP_043185101.1 or WP_049861013.1.
- (S)-3-Hydroxybutanoyl-CoA <-> Crotonoyl-CoA + H_2O in the cytosol. 3-hydroxyacyl-CoA dehydratase (3-hydroxybutanoyl-CoA) (EC 4.2.1.150, 4.2.1.17, 4.2.1.55), encoded by WP_056842782.1 or WP_056843072.1 or WP_056843080.1.
- (S)-3-Hydroxyhexanoyl-CoA <-> H_2O + Trans-Hex-2-enoyl-CoA in the cytosol. 3-hydroxyacyl-CoA dehydratase (3-hydroxyhexanoyl-CoA) (EC 4.2.1.17, 4.2.1.74), encoded by WP_056842782.1 or WP_056843072.1 or WP_056843080.1.
- (S)-3-Hydroxyoctanoyl-CoA <-> H_2O + Trans-Oct-2-enoyl-CoA in the cytosol. 3-hydroxyacyl-CoA dehydratase (3-hydroxyoctanoyl-CoA) (EC 4.2.1.17, 4.2.1.74), encoded by WP_056842782.1 or WP_056843072.1 or WP_056843080.1.
- (S)-3-Hydroxydecanoyl-CoA <-> Trans-Dec-2-enoyl-CoA + H_2O in the cytosol. 3-hydroxyacyl-CoA dehydratase (3-hydroxydecanoyl-CoA) (EC 4.2.1.17, 4.2.1.74), encoded by WP_056842782.1 or WP_056843072.1 or WP_056843080.1.
- (S)-3-Hydroxydodecanoyl-CoA <-> Trans-Dodec-2-enoyl-CoA + H_2O in the cytosol. 3-hydroxyacyl-CoA dehydratase (3-hydroxydodecanoyl-CoA) (EC 4.2.1.17, 4.2.1.74), encoded by WP_056842782.1 or WP_056843072.1 or WP_056843080.1.
- (S)-3-Hydroxytetradecanoyl-CoA <-> H_2O + Trans-Tetradec-2-enoyl-CoA in the cytosol. 3-hydroxyacyl-CoA dehydratase (3-hydroxytetradecanoyl-CoA) (EC 4.2.1.17, 4.2.1.74), encoded by WP_056842782.1 or WP_056843072.1 or WP_056843080.1.
- (S)-3-Hydroxyhexadecanoyl-CoA <-> H_2O + Trans-Hexadec-2-enoyl-CoA in the cytosol. 3-hydroxyacyl-CoA dehydratase (3-hydroxyhexadecanoyl-CoA) (EC 4.2.1.17, 4.2.1.74), encoded by WP_056842782.1 or WP_056843072.1 or WP_056843080.1.
- Decanoyl-CoA (n-C10:0CoA) + H_2O -> Coenzyme A + Decanoate (n-C10:0) + H+ in the cytosol. Fatty-acid-CoA thioesterase (decanoate) (EC 3.1.2.2), encoded by WP_049860899.1 or WP_056843619.1.
- Decanoate (n-C10:0) + 3 H+ + Malonyl CoA + 2 Nicotinamide adenine dinucleotide phosphate - reduced -> CO_2 + Coenzyme A + Dodecanoate (n-C12:0) + H_2O + 2 Nicotinamide adenine dinucleotide phosphate in the cytosol. Fatty acid synthase  n C120 (EC 2.3.1.85), encoded by WP_056844326.1.
- Acyl carrier protein + ATP + Dodecanoate (n-C12:0) -> AMP + Dodecanoyl-ACP (n-C12:0ACP) + Diphosphate in the cytosol. Acyl-[acyl-carrier-protein] synthetase  (n-C12:0) (EC 6.2.1.), encoded by WP_049862239.1.
- ATP + Coenzyme A + Dodecanoate (n-C12:0) -> AMP + Dodecanoyl-CoA (n-C12:0CoA) + Diphosphate in the cytosol. Long-Chain-Fatty-Acid Coenzyme A Ligase, encoded by WP_056843306.1 or WP_056843307.1.
- Dodecanoyl-CoA (n-C12:0CoA) + H_2O -> Coenzyme A + Dodecanoate (n-C12:0) + H+ in the cytosol. Fatty-acid-CoA thioesterase (dodecanoate) (EC 3.1.2.2), encoded by WP_049860899.1 or WP_056843619.1.
- H_2O + Tetradecanoyl-CoA (n-C14:0CoA) -> Coenzyme A + H+ + Tetradecanoate (n-C14:0) in the cytosol. Fatty-acid-CoA thioesterase (tetradecanoate) (EC 3.1.2.2), encoded by WP_049860411.1 or WP_049860899.1 or WP_056843619.1.
- H+ + Nicotinamide adenine dinucleotide - reduced + Trans-Oct-2-enoyl-[acyl-carrier protein] -> Nicotinamide adenine dinucleotide + Octanoyl-ACP (n-C8:0ACP) in the cytosol. Enoyl-[acyl-carrier-protein] reductase (NADH) (n-C8:0) (EC 2.3.1.-), encoded by WP_043185915.1.
- H+ + Nicotinamide adenine dinucleotide phosphate - reduced + Trans-Oct-2-enoyl-[acyl-carrier protein] -> Nicotinamide adenine dinucleotide phosphate + Octanoyl-ACP (n-C8:0ACP) in the cytosol. Enoyl-[acyl-carrier-protein] reductase (NADPH) (n-C8:0) (EC 2.3.1.86), encoded by WP_043185915.1.
- Acyl carrier protein + ATP + Tetradecenoate (n-C14:1) -> AMP + Diphosphate + Cis-tetradec-7-enoyl-[acyl-carrier protein] (n-C14:1) in the cytosol. Acyl-[acyl-carrier-protein] synthetase  (n-C14:1) (EC 6.2.1.20), encoded by WP_049862239.1.
- (S)-3-Hydroxy-2-methylbutyryl-CoA + Nicotinamide adenine dinucleotide <-> 2-Methyl-3-acetoacetyl-CoA + H+ + Nicotinamide adenine dinucleotide - reduced in the cytosol. 3 hydroxyacyl CoA dehydrogenase  2 Methylacetoacetyl CoA (EC 1.1.1.178, 1.1.1.35), encoded by WP_056842922.1.
- (3S)-3-Hydroxyadipyl-CoA + Nicotinamide adenine dinucleotide <-> H+ + Nicotinamide adenine dinucleotide - reduced + 3-Oxoadipyl-CoA in the cytosol. 3-hydroxyadipyl-CoA dehydrogenase (NAD+) (EC 1.1.1.157, 1.1.1.35), encoded by WP_082484738.1.
- Acetyl-CoA + 23 H+ + 8 Malonyl CoA + 16 Nicotinamide adenine dinucleotide phosphate - reduced -> 8 CO_2 + 9 Coenzyme A + 7 H_2O + 16 Nicotinamide adenine dinucleotide phosphate + Octadecanoate (n-C18:0) in the cytosol. B-ketoacyl synthetase (octadecanoate) (EC 2.3.1.41), encoded by WP_056843735.1.
- Acetyl-CoA + 17 H+ + 6 Malonyl CoA + 12 Nicotinamide adenine dinucleotide phosphate - reduced -> 6 CO_2 + 7 Coenzyme A + 5 H_2O + 12 Nicotinamide adenine dinucleotide phosphate + Tetradecanoate (n-C14:0) in the cytosol. B-ketoacyl synthetase (n-C14:0) (EC 2.3.1.41), encoded by WP_056843735.1.
- Acetyl-CoA + 20 H+ + 7 Malonyl CoA + 14 Nicotinamide adenine dinucleotide phosphate - reduced -> 7 CO_2 + 8 Coenzyme A + 6 H_2O + Hexadecanoate (n-C16:0) + 14 Nicotinamide adenine dinucleotide phosphate in the cytosol. B-ketoacyl synthetase (palmitate, n-C16:0) (EC 2.3.1.41, 2.3.1.85), encoded by WP_056843735.1.
- 3 H+ + Hexadecanoate (n-C16:0) + Malonyl CoA + 2 Nicotinamide adenine dinucleotide phosphate - reduced -> CO_2 + Coenzyme A + H_2O + 2 Nicotinamide adenine dinucleotide phosphate + Octadecanoate (n-C18:0) in the cytosol. Fatty acid synthase  n C180 (EC 2.3.1.85), encoded by WP_056844326.1.